A KEGG organism pathway
Organism: Burkholderia mallei NCTC 10229 (Prokaryotes > Bacteria > Betaproteobacteria > Burkholderia)
Projected from a reference pathway through KEGG orthologs, so not all of it need apply to this organism.

Genes:
rpoB (BMA10229_A1914): DNA-directed RNA polymerase, beta subunit [K03043; EC 2.7.7.6]
rpoC (BMA10229_A1915): DNA-directed RNA polymerase, beta' subunit [K03046; EC 2.7.7.6]
rpoA (BMA10229_A1950): DNA-directed RNA polymerase, alpha subunit [K03040; EC 2.7.7.6]
rpoZ (BMA10229_A2649): DNA-directed RNA polymerase, omega subunit [K03060; EC 2.7.7.6]

Name of this pathway: RNA polymerase - Burkholderia mallei NCTC 10229
KEGG pathway bml03020
Class: Genetic Information Processing > Transcription
